A KEGG organism pathway
Organism: Riemerella anatipestifer RA-CH-1 (Prokaryotes > Bacteria > Bacteroidota > Riemerella)
Projected from a reference pathway through KEGG orthologs, so not all of it need apply to this organism.

## Reaction sequence 1 (genes listed for only part of it)
Step 1: L-Tyrosine <=> 3-(4-Hydroxyphenyl)pyruvate. L-Tyrosine + 2-Oxoglutarate <=> 3-(4-Hydroxyphenyl)pyruvate + L-Glutamate (R00734, EC 2.6.1.1). Catalysed by aspartate aminotransferase: B739_0765, B739_1197, B739_2017.
Step 2: 3-(4-Hydroxyphenyl)pyruvate => Homogentisate. 3-(4-Hydroxyphenyl)pyruvate + Oxygen <=> Homogentisate + CO2 (R02521, EC 1.13.11.27). Catalysed by 4-hydroxyphenylpyruvate dioxygenase: B739_1218.
Step 3: Homogentisate => 4-Maleylacetoacetate. Homogentisate + Oxygen <=> 4-Maleylacetoacetate (R02519, EC 1.13.11.5). Catalysed by homogentisate 1,2-dioxygenase: B739_0325.
Step 4: 4-Maleylacetoacetate => 4-Fumarylacetoacetate. Reaction R03181. No gene is listed for this step.
Step 5: 4-Fumarylacetoacetate => Acetoacetate + Fumarate. Acetoacetate + Fumarate <=> 4-Fumarylacetoacetate + H2O (R01364, EC 3.7.1.2). Catalysed by fumarylacetoacetase: B739_1216.

## Further reactions
- Succinate semialdehyde => Succinate. Succinate semialdehyde + NAD+ + H2O <=> Succinate + NADH + H+ (R00713, EC 1.2.1.16). Catalysed by succinate-semialdehyde dehydrogenase / glutarate-semialdehyde dehydrogenase: B739_0915.
- Succinate semialdehyde => Succinate. Succinate semialdehyde + NADP+ + H2O <=> Succinate + NADPH + H+ (R00714, EC 1.2.1.16, 1.2.1.79). Catalysed by succinate-semialdehyde dehydrogenase / glutarate-semialdehyde dehydrogenase: B739_0915.

The pathway described above: Tyrosine metabolism - Riemerella anatipestifer RA-CH-1
KEGG pathway rag00350
Class: Metabolism > Amino acid metabolism
